L-valine biosynthesis in Clostridiales bacterium
Subsystem of Generated by homology with MetaCyc database (JunGeng/Microbiota-D3), a genome-scale metabolic model of Clostridiales bacterium. It holds 3 reactions and 4 genes.

1. valine transaminase;L-valine:2-oxoglutarate aminotransferase;branched chain amino acid transaminase, EC 2.6.1.42
   2-oxoglutarate + L-valine <-> 3-methyl-2-oxobutanoate + L-glutamate  (system)
   Genes: WP_008721374.1

2. pyruvate:pyruvate acetaldehydetransferase (decarboxylating);alpha-acetolactate synthase;(S)-2-acetolactate synthase, EC 2.2.1.6
   H+ + 2 pyruvate -> (S)-2-acetolactate + CO2  (system)
   Genes: WP_008719482.1 or WP_008722991.1

3. (R)-2,3-dihydroxy-3-methylbutanoate isomeroreductase;(2R)-2,3-dihydroxy-3-methylbutanoate:NADP+ oxidoreductase (isomerizing), EC 1.1.1.86
   (S)-2-acetolactate + NADPH + H+ -> (2R)-2,3-dihydroxy-3-methylbutanoate + NADP+  (system)
   Genes: WP_008722993.1